Phenylalanine metabolism in Burkholderia pseudomallei (strain 1106a)
Subsystem of Path2Models BMID000000140628, a genome-scale metabolic model of Burkholderia pseudomallei (strain 1106a). It holds 33 reactions and 68 genes.
The model assigns no subsystems; reactions are grouped by the KEGG pathway of their KEGG reaction, so a group may be only a fragment of its pathway. Arrows are two-way because the pipeline did not curate directions.

- 2-oxoglutarate + D-phenylalanine zwitterion <-> keto-phenylpyruvate + D-glutamate in the intracellular. D-Phenylalanine:2-oxoglutarate aminotransferase (EC 2.6.1.21), encoded by BURPS1106A_0459.
- CO(2) + (2-hydroxyphenyl)acetate <-> keto-phenylpyruvate + dioxygen in the intracellular. Phenylpyruvate:oxygen oxidoreductase (hydroxylating,decarboxylating) (EC 1.13.11.27), encoded by BURPS1106A_3845 or BURPS1106A_A0481 or MetaCyc_GHVF_4566_MONOMER or MetaCyc_GHVF_3845_MONOMER.
- H(+) + NADH(2-) + 3-coumarate + dioxygen <-> 2,3-dihydroxy-trans-cinnamate + H2O + NAD(+) in the intracellular. (2E)-3-(3-hydroxyphenyl)prop-2-enoate,NADH:oxygen oxidoreductase (2-hydroxylating) (EC 1.14.13.127), encoded by BURPS1106A_3216.
- H2O + phenylacetaldehyde + NAD(+) <-> 2 H(+) + NADH(2-) + phenylacetate in the intracellular. Phenylacetaldehyde:NAD+ oxidoreductase (EC 1.2.1.39, 1.2.1.5), encoded by BURPS1106A_0057 or BURPS1106A_A1201 or MetaCyc_GHVF_57_MONOMER or MetaCyc_GHVF_5284_MONOMER.
- H(+) + NADH(2-) + dioxygen + (2E)-3-phenylprop-2-enoate <-> (2E)-3-(cis-5,6-dihydroxycyclohexa-1,3-dien-1-yl)prop-2-enoate + NAD(+) in the intracellular. trans-cinnamate,NADH:oxygen oxidoreductase (2,3-hydroxylating) (EC 1.14.12.19), encoded by BURPS1106A_A1232 or BURPS1106A_A1244 or BURPS1106A_A2560 or BURPS1106A_A2561.
- H2O + NAD(+) + 3-(2,3-dihydroxyphenyl)propanoate <-> H(+) + NADH(2-) + 3-(3-hydroxyphenyl)propanoate + dioxygen in the intracellular. 3-(3-hydroxyphenyl)propanoate,NADH:oxygen oxidoreductase (2-hydroxylating) (EC 1.14.13.127), encoded by BURPS1106A_3216.
- H(+) + NADH(2-) + 3-phenylpropionate + dioxygen <-> 3-(cis-5,6-dihydroxycyclohexa-1,3-dienyl)propanoate + NAD(+) in the intracellular. 3-phenylpropanoate,NADH:oxygen oxidoreductase (2,3-hydroxylating) (EC 1.14.12.19), encoded by BURPS1106A_A1232 or BURPS1106A_A1244 or BURPS1106A_A2560 or BURPS1106A_A2561.
- H(+) + NADH(2-) + 3-oxoadipyl-CoA(5-) <-> 3-hydroxyadipyl-CoA + NAD(+) in the intracellular. (S)-3-hydroxyacyl-CoA:NAD+ oxidoreductase (EC 1.1.1.157, 1.1.1.35), encoded by BURPS1106A_A0762 or BURPS1106A_0073 or MetaCyc_GHVF_73_MONOMER or MetaCyc_GHVF_469_MONOMER or MetaCyc_GHVF_695_MONOMER or MetaCyc_GHVF_1477_MONOMER.
- H2O + 2,3-didehydroadipoyl-CoA <-> 3-hydroxyadipyl-CoA in the intracellular. (3S)-3-hydroxyacyl-CoA hydro-lyase (EC 4.2.1.17), encoded by BURPS1106A_0439 or BURPS1106A_3571 or BURPS1106A_0073.
- H(+) + NADH(2-) + acetyl-CoA(4-) <-> CoA + acetaldehyde + NAD(+) in the intracellular. acetaldehyde:NAD+ oxidoreductase (CoA-acetylating) (EC 1.2.1.10), encoded by BURPS1106A_A2455 or MetaCyc_GHVF_4128_MONOMER or MetaCyc_GHVF_4553_MONOMER or MetaCyc_GHVF_1082_MONOMER or MetaCyc_GHVF_2184_MONOMER or MetaCyc_GHVF_6537_MONOMER or MetaCyc_GHVF_4008_MONOMER.
- pyruvate + acetaldehyde <-> 4-hydroxy-2-oxopentanoate in the intracellular. 4-hydroxy-2-oxopentanoate pyruvate-lyase (acetaldehyde-forming) (EC 4.1.3.39), encoded by BURPS1106A_A2454 or MetaCyc_GHVF_6536_MONOMER.
- H2O + 2-Hydroxy-2,4-pentadienoate <-> 4-hydroxy-2-oxopentanoate in the intracellular. R02601 (EC 4.2.1.-, 4.2.1.80), encoded by MetaCyc_GHVF_5027_MONOMER.
- H2O + NAD(+) + L-phenylalanine <-> H(+) + NADH(2-) + NH4(+) + keto-phenylpyruvate in the intracellular. L-phenylalanine:NAD+ oxidoreductase (deaminating) (EC 1.4.1.20, 1.4.1.9), encoded by BURPS1106A_0582 or BURPS1106A_2013 or BURPS1106A_3723 or BURPS1106A_A0506 or BURPS1106A_A1111 or BURPS1106A_A2971.
- H(+) + NADH(2-) + phenylacetaldehyde <-> 2-phenylethanol + NAD(+) in the intracellular. Phenylethylalcohol:NAD+ oxidoreductase (EC 1.1.1.1, 1.1.1.90), encoded by MetaCyc_GHVF_5776_MONOMER or MetaCyc_GHVF_865_MONOMER.
- H2O + D-phenylalanine zwitterion + an oxidized electron acceptor <-> NH4(+) + keto-phenylpyruvate + AH2 in the intracellular. D-phenylalanine:acceptor oxidoreductase (deaminating) (EC 1.4.99.1), encoded by BURPS1106A_2344 or BURPS1106A_2925 or BURPS1106A_A0215 or BURPS1106A_A0770.
- H(+) + H2O + 2-phenylacetamide <-> H(+) + NH4(+) + phenylacetate in the intracellular. 2-phenylacetamide amidohydrolase (EC 3.5.1.4), encoded by BURPS1106A_1265 or BURPS1106A_2972 or BURPS1106A_A1252 or BURPS1106A_A3121.
- H2O + dioxygen + L-phenylalanine <-> NH4(+) + keto-phenylpyruvate + hydrogen peroxide in the intracellular. L-Phenylalanine:oxygen oxidoreductase (deaminating) (EC 1.4.3.2), encoded by BURPS1106A_0582 or BURPS1106A_2013 or BURPS1106A_3723 or BURPS1106A_A0506 or BURPS1106A_A1111 or BURPS1106A_A2971.
- NH4(+) + (2E)-3-phenylprop-2-enoate <-> L-phenylalanine in the intracellular. L-phenylalanine ammonia-lyase (trans-cinnamate-forming) (EC 4.3.1.24, 4.3.1.25, 4.3.1.5), encoded by MetaCyc_GHVF_2045_MONOMER.
- 2-oxoglutarate + L-phenylalanine <-> keto-phenylpyruvate + L-glutamate in the intracellular. L-Phenylalanine:2-oxoglutarate aminotransferase (EC 2.6.1.1, 2.6.1.24, 2.6.1.42, 2.6.1.5, 2.6.1.57, 2.6.1.58, 2.6.1.60, 2.6.1.7, 2.6.1.9), encoded by BURPS1106A_A0506 or BURPS1106A_A1111 or BURPS1106A_A2971 or BURPS1106A_0582 or BURPS1106A_2013 or BURPS1106A_3723 or MetaCyc_GHVF_4592_MONOMER or MetaCyc_GHVF_5195_MONOMER or MetaCyc_GHVF_7053_MONOMER.
- pyruvate + L-phenylalanine <-> keto-phenylpyruvate + L-alanine zwitterion in the intracellular. L-phenylalanine:pyruvate aminotransferase (EC 2.6.1.58), encoded by BURPS1106A_0582 or BURPS1106A_2013 or BURPS1106A_3723 or BURPS1106A_A0506 or BURPS1106A_A1111 or BURPS1106A_A2971.
- H(+) + keto-phenylpyruvate <-> CO(2) + phenylacetaldehyde in the intracellular. phenylpyruvate carboxy-lyase (phenylacetaldehyde-forming) (EC 4.1.1.-, 4.1.1.43), no gene assigned.
- dioxygen + L-phenylalanine <-> CO(2) + 2-phenylacetamide in the intracellular. L-Phenylalanine:oxygen 2-oxidoreductase (decarboxylating) (EC 1.11.1.21, 1.11.1.7), encoded by BURPS1106A_3356.
- H2O + phenylacetaldehyde + NADP(+) <-> H(+) + H(+) + phenylacetate + NADPH in the intracellular. Aldehyde:NADP+ oxidoreductase (EC 1.2.1.39, 1.2.1.5), encoded by BURPS1106A_0057 or BURPS1106A_A1201.
- diphosphate(3-) + AMP + phenylacetyl-CoA(4-) <-> CoA + ATP + phenylacetate in the intracellular. Phenylacetate:CoA ligase (EC 6.2.1.-, 6.2.1.30), encoded by BURPS1106A_3577 or MetaCyc_GHVF_3578_MONOMER.
- H2O + phenylacetyl-CoA(4-) <-> H(+) + CoA + phenylacetate in the intracellular. R09840 (EC 3.1.2.-), encoded by BURPS1106A_3576.
- 5,6,7,8-tetrahydrobiopterin + dioxygen + L-phenylalanine <-> H2O + D-erythro-7,8-dihydrobiopterin + L-tyrosine zwitterion in the intracellular. L-Phenylalanine,tetrahydrobiopterin:oxygen oxidoreductase (4-hydroxylating) (EC 1.14.16.1), encoded by BURPS1106A_4075.
- H2O + 2-(1,2-epoxy-1,2-dihydrophenyl)acetyl-CoA + NADP(+) <-> H(+) + dioxygen + phenylacetyl-CoA(4-) + NADPH in the intracellular. phenylacetyl-CoA:oxygen oxidoreductase (1,2-epoxidizing) (EC 1.14.13.149), encoded by BURPS1106A_3836 or BURPS1106A_3837 or BURPS1106A_3838 or BURPS1106A_3839 or BURPS1106A_3840 or MetaCyc_GHVF_3836_MONOMER.
- benzoate + glycine <-> N-benzoylglycine + H2O in the intracellular. N-Benzoylglycine amidohydrolase (EC 3.5.1.32), encoded by BURPS1106A_A0205 or BURPS1106A_A0378.
- oxepin-CoA <-> 2-(1,2-epoxy-1,2-dihydrophenyl)acetyl-CoA in the intracellular. 2-(1,2-epoxy-1,2-dihydrophenyl)acetyl-CoA isomerase (EC 5.3.3.18), encoded by BURPS1106A_3575 or MetaCyc_GHVF_3576_MONOMER.
- CoA + 3-oxoadipyl-CoA(5-) <-> acetyl-CoA(4-) + succinyl-CoA(5-) in the intracellular. Succinyl-CoA:acetyl-CoA C-acyltransferase (EC 2.3.1.-, 2.3.1.16, 2.3.1.174), encoded by BURPS1106A_0697.
- CoA + 3-oxo-5,6-dehydrosuberyl-CoA <-> acetyl-CoA(4-) + 2,3-didehydroadipoyl-CoA in the intracellular. R09839, encoded by BURPS1106A_3575.
- H2O + oxepin-CoA <-> 3-oxo-5,6-dehydrosuberyl-CoA semialdehyde in the intracellular. 2-oxepin-2(3H)-ylideneacetyl-CoA hydrolyase (EC 3.7.1.16), no gene assigned.
- H2O + 3-oxo-5,6-dehydrosuberyl-CoA semialdehyde + NADP(+) <-> 2 H(+) + 3-oxo-5,6-dehydrosuberyl-CoA + NADPH in the intracellular. 3-oxo-5,6-dehydrosuberyl-CoA semialdehyde:NADP+ oxidoreductase (EC 1.17.1.7), no gene assigned.

Genes: BURPS1106A_A2454, MetaCyc_GHVF_6536_MONOMER, BURPS1106A_3577, MetaCyc_GHVF_3578_MONOMER, BURPS1106A_3216, BURPS1106A_3845, BURPS1106A_A0481, MetaCyc_GHVF_4566_MONOMER, MetaCyc_GHVF_3845_MONOMER, BURPS1106A_A0506, BURPS1106A_A1111, BURPS1106A_A2971, BURPS1106A_0582, BURPS1106A_2013, BURPS1106A_3723, MetaCyc_GHVF_4592_MONOMER, MetaCyc_GHVF_5195_MONOMER, MetaCyc_GHVF_7053_MONOMER, BURPS1106A_0459, BURPS1106A_2344, BURPS1106A_2925, BURPS1106A_A0215, BURPS1106A_A0770, BURPS1106A_0057, BURPS1106A_A1201, MetaCyc_GHVF_57_MONOMER, MetaCyc_GHVF_5284_MONOMER, BURPS1106A_1265, BURPS1106A_2972, BURPS1106A_A1252, BURPS1106A_A3121, BURPS1106A_A1232, BURPS1106A_A1244, BURPS1106A_A2560, BURPS1106A_A2561, BURPS1106A_A0205, BURPS1106A_A0378, BURPS1106A_4075, BURPS1106A_3356, BURPS1106A_3836, BURPS1106A_3837, BURPS1106A_3838, BURPS1106A_3839, BURPS1106A_3840, MetaCyc_GHVF_3836_MONOMER, BURPS1106A_3575, MetaCyc_GHVF_3576_MONOMER, BURPS1106A_0439, BURPS1106A_3571, BURPS1106A_0073, BURPS1106A_A0762, MetaCyc_GHVF_73_MONOMER, MetaCyc_GHVF_469_MONOMER, MetaCyc_GHVF_695_MONOMER, MetaCyc_GHVF_1477_MONOMER, BURPS1106A_3576, BURPS1106A_0697, BURPS1106A_A2455, MetaCyc_GHVF_4128_MONOMER, MetaCyc_GHVF_4553_MONOMER, MetaCyc_GHVF_1082_MONOMER, MetaCyc_GHVF_2184_MONOMER, MetaCyc_GHVF_6537_MONOMER, MetaCyc_GHVF_4008_MONOMER, MetaCyc_GHVF_5776_MONOMER, MetaCyc_GHVF_865_MONOMER, MetaCyc_GHVF_5027_MONOMER, MetaCyc_GHVF_2045_MONOMER